A KEGG organism pathway
Organism: Pantoea vagans FDAARGOS_160 (Prokaryotes > Bacteria > Enterobacteria > Pantoea)
Derived from the reference map by orthology, which does not show that the pathway is active here.

[Interactions and regulation (reference wiring, genes placed by orthology)]
Key: -> activation, -| inhibition, => induced expression, =| repressed expression, --- binding, -+- dissociation, ..> indirect effect, -/- lost interaction, ... state change.
Orthophosphate is linked to phoR (relation type not given)
phoR -> phoB (phosphorylation)
Nitrate/Nitrite is linked to AL522_18200 [narQ] (relation type not given)
AL522_18200 [narQ] -> AL522_18205 [narP]; AL522_19285 [narL] (phosphorylation)
AL522_19285 [narL] => AL522_19275 [narG]; narH; narJ; narI; fdnG
AL522_18205 [narP] => fdnG
Magnesium cation is linked to AL522_11975 [phoQ] (relation type not given)
AL522_11975 [phoQ] -> AL522_11980 [phoP] (phosphorylation)
Polymyxin B is linked to AL522_11975 [phoQ] (relation type not given)
Potassium cation is linked to AL522_21910 [envZ] (relation type not given)
AL522_21910 [envZ] -> AL522_21915 [ompR] (phosphorylation)
AL522_21915 [ompR] => AL522_17400 [ompC]; AL522_12820 [ompF]/AL522_11060 [ompF]
AL522_14380 [rstB] -> AL522_14375 [rstA] (phosphorylation)
AL522_03970 [cpxA] -> AL522_03965 [cpxR] (phosphorylation)
AL522_03965 [cpxR] => AL522_07930 [degP]; AL522_20825 [mzrA]
AL522_20825 [mzrA] -> AL522_21910 [envZ]
D-Glucose is linked to the complex of AL522_17450 [rcsC] + AL522_08090 [rcsF] (relation type not given)
the complex of AL522_17450 [rcsC] + AL522_08090 [rcsF] -> AL522_17440 [rcsD] (phosphorylation)
AL522_17440 [rcsD] -> the complex of AL522_15900 [rcsA] + AL522_17445 [rcsB]/AL522_03170 [rcsB] (phosphorylation)
AL522_11330 [sdiA] -> AL522_11345 [uvrY]
csrA => AL522_19420 [barA]
AL522_19420 [barA] -> AL522_11345 [uvrY] (phosphorylation)
Fe3+ is linked to AL522_15650 [basS] (relation type not given)
AL522_15650 [basS] -> AL522_15645 [basR] (phosphorylation)
AL522_15645 [basR] => AL522_03085 [arnB]
AL522_16890 [baeS] -> AL522_16895 [baeR] (phosphorylation)
AL522_16895 [baeR] => AL522_16885 [mdtD]; AL522_18210 [acrD]
AL522_16895 [baeR] =| AL522_16870 [mdtA]/AL522_06645 [mdtA]; AL522_16875 [mdtB]/AL522_06650 [mdtB]; AL522_16880 [mdtC]/AL522_06655 [mdtC]
AL522_10185 [fimZ] => AL522_14075 [ampC]
L-Noradrenaline/L-Adrenaline -> AL522_04380 [qseC]
AL522_04380 [qseC] -> AL522_04375 [qseB] (phosphorylation)
AL522_04375 [qseB] => AL522_03250 [fliC]/AL522_15745 [fliC]; fliA; motA; AL522_15625 [flhD]; AL522_15620 [flhC]
Potassium cation -> AL522_22480 [kdpD]
AL522_22480 [kdpD] -> AL522_09975 [kdpE] (phosphorylation)
AL522_09975 [kdpE] => AL522_22495 [kdpA]; kdpB; AL522_22485 [kdpC]; AL522_22500 [kdpF]
Ubiquinone/Menaquinone/2-Demethylmenaquinone -| AL522_06270 [arcB]
AL522_06270 [arcB] -> AL522_07285 [arcA] (phosphorylation)
AL522_07950 [glnD] -> AL522_18540 [glnB]
AL522_18540 [glnB] -> AL522_04260 [glnL]
AL522_04260 [glnL] -> AL522_04265 [glnG] (phosphorylation)
AL522_04265 [glnG] => glnA
Nitrogen is linked to AL522_04260 [glnL] (relation type not given)
L-Noradrenaline/L-Adrenaline is linked to AL522_04380 [qseC] (relation type not given)
AL522_04380 [qseC] -> AL522_18555 [glrK] (indirect effect)
AL522_18555 [glrK] -> the complex of AL522_18545 [glrR] + AL522_06300 [rpoN] (phosphorylation)
the complex of AL522_15605 [cheA] + AL522_05890 [aer] group (AL522_05890 [aer], AL522_15585 [tsr], AL522_15590 [tsr], AL522_15595 [tsr], AL522_20975 [tsr], AL522_16470 [tar], AL522_01365 [tar], AL522_14600 [trg], AL522_15905 [trg], AL522_21075 [mcp], AL522_01210 [mcp], AL522_01620 [mcp], AL522_20145 [mcp], AL522_01935 [mcp], AL522_12790 [mcp], AL522_13270 [mcp], AL522_03310 [mcp], AL522_14310 [mcp]) + AL522_15600 [cheW] -> AL522_15570 [cheY]; AL522_15575 [cheB]; AL522_08430 [cheV] (phosphorylation)
AL522_15575 [cheB] -| AL522_05890 [aer] group (demethylation)
AL522_15580 [cheR] -> AL522_05890 [aer] group (methylation)
Fumarate is linked to AL522_02255 [dcuS] (relation type not given)
AL522_02255 [dcuS] -> AL522_02260 [dcuR] (phosphorylation)
AL522_11710 [flgM] -| fliA

[Genes]
phoR (AL522_08650): two-component system sensor histidine kinase PhoR [K07636; EC 2.7.13.3]
phoB (AL522_08645): phosphate regulon transcriptional regulatory protein PhoB [K07657]
AL522_04480: phosphate ABC transporter substrate-binding protein PstS [K02040]
AL522_08655: phosphate ABC transporter substrate-binding protein [K02040]
AL522_11975: two-component system sensor histidine kinase PhoQ [K07637; EC 2.7.13.3]
AL522_11980: two-component system response regulator PhoP [K07660]
AL522_21910: two-component system sensor histidine kinase EnvZ [K07638; EC 2.7.13.3]
AL522_21915: DNA-binding response regulator [K07659]
AL522_17400: porin [K09475]
AL522_12820: porin [K09476]
AL522_11060: porin OmpC [K09476]
AL522_03970: two-component system sensor histidine kinase CpxA [K07640; EC 2.7.13.3]
AL522_03965: DNA-binding response regulator [K07662]
AL522_20825: modulator protein [K25864]
AL522_14380: two-component system sensor histidine kinase RstB [K07639; EC 2.7.13.3]
AL522_14375: two-component system response regulator RstA [K07661]
AL522_07930: serine endoprotease DegP [K04771; EC 3.4.21.107]
AL522_16890: two-component system sensor histidine kinase BaeA [K07642; EC 2.7.13.3]
AL522_16895: two-component system response regulator BaeR [K07664]
AL522_16870: multidrug transporter subunit MdtA [K07799]
AL522_06645: efflux RND transporter periplasmic adaptor subunit [K07799]
AL522_16875: multidrug transporter subunit MdtB [K07788]
AL522_06650: multidrug transporter subunit MdtC [K07788]
AL522_16880: multidrug transporter subunit MdtC [K07789]
AL522_06655: multidrug transporter subunit MdtC [K07789]
AL522_16885: MFS transporter [K18326]
AL522_18210: aminoglycoside/multidrug transporter subunit AcrD [K18324]
AL522_15650: two-component system sensor histidine kinase BasS [K07643; EC 2.7.13.3]
AL522_15645: two-component system response regulator BasR [K07771]
AL522_03085: UDP-4-amino-4-deoxy-L-arabinose aminotransferase [K07806; EC 2.6.1.87]
AL522_04380: two-component system sensor histidine kinase QseC [K07645; EC 2.7.13.3]
AL522_04375: two-component system response regulator QseB [K07666]
AL522_15625: flagellar transcriptional regulator FlhD [K02403]
AL522_15620: flagellar transcriptional regulator FlhC [K02402]
AL522_03250: flagellin [K02406]
AL522_15745: flagellin FliC [K02406]
fliA (AL522_15730): RNA polymerase sigma factor FliA [K02405]
motA (AL522_15615): flagellar motor stator protein MotA [K02556]
AL522_22480: two-component system sensor histidine kinase KdbD [K07646; EC 2.7.13.3]
AL522_09975: two-component system response regulator KdpE [K07667]
AL522_22495: potassium-transporting ATPase subunit KdpA [K01546]
kdpB (AL522_22490): K(+)-transporting ATPase subunit B [K01547; EC 7.2.2.6]
AL522_22485: potassium-transporting ATPase subunit KdpC [K01548]
AL522_22500: K(+)-transporting ATPase subunit F [K01545]
AL522_06270: aerobic respiration two-component sensor histidine kinase ArcB [K07648; EC 2.7.13.3]
AL522_07285: two-component system response regulator ArcA [K07773]
AL522_00755: glycoside hydrolase 68 family protein [K00692; EC 2.4.1.10]
AL522_04695: chromosomal replication initiator protein DnaA [K02313]
AL522_09580: D-alanyl-D-alanine dipeptidase [K08641; EC 3.4.13.22]
AL522_06460: TonB-dependent siderophore receptor [K19611]
AL522_01745: TonB-dependent siderophore receptor [K19611]
AL522_02255: two-component system sensor histidine kinase DcuS [K07701; EC 2.7.13.3]
AL522_02260: two-component system response regulator DcuR [K07703]
AL522_17015: NAD-dependent malic enzyme [K00027; EC 1.1.1.38]
AL522_19285: two-component system response regulator NarL [K07684]
AL522_18200: nitrate/nitrite two-component system sensor histidine kinase NarQ [K07674; EC 2.7.13.3]
AL522_18205: DNA-binding response regulator [K07685]
AL522_19275: nitrate reductase subunit alpha [K00370; EC 1.7.5.1, 1.7.99.-]
narH (AL522_19270): nitrate reductase subunit beta [K00371; EC 1.7.5.1, 1.7.99.-]
narI (AL522_19260): respiratory nitrate reductase subunit gamma [K00374; EC 1.7.5.1, 1.7.99.-]
narJ (AL522_19265): nitrate reductase molybdenum cofactor assembly chaperone [K00373]
fdnG (AL522_04785): formate dehydrogenase-N subunit alpha [K08348; EC 1.17.5.3]
AL522_08090: Rcs stress response system protein RcsF [K06080]
AL522_17450: two-component system sensor histidine kinase RcsC [K07677; EC 2.7.13.3]
AL522_17440: phosphotransferase RcsD [K07676; EC 2.7.13.3]
AL522_15900: transcriptional regulator RcsA [K07781]
AL522_17445: transcriptional regulator RcsB [K07687]
AL522_03170: DNA-binding response regulator [K07687]
AL522_19420: two-component sensor histidine kinase BarA [K07678; EC 2.7.13.3]
AL522_11345: two-component system response regulator UvrY [K07689]
AL522_11330: transcriptional regulator SdiA [K07782]
csrA (AL522_19215): carbon storage regulator [K03563]
AL522_10180: sensor histidine kinase BvgS [K07679; EC 2.7.13.3]
AL522_10185: DNA-binding response regulator [K07688]
AL522_14075: class C beta-lactamase [K01467; EC 3.5.2.6]
AL522_20285: fimbrial protein [K27078]
AL522_20270: SCPU domain-containing protein [K27078]
AL522_20265: SCPU domain-containing protein [K27078]
AL522_06135: pilus assembly protein PapD [K07346]
AL522_20275: molecular chaperone [K07346]
AL522_03160: fimbrial biogenesis outer membrane usher protein [K07347]
AL522_06130: fimbrial biogenesis outer membrane usher protein [K07347]
AL522_02545: fimbrial biogenesis outer membrane usher protein [K07347]
AL522_13985: fimbrial assembly protein [K07347]
AL522_20280: fimbrial biogenesis outer membrane usher protein [K07347]
AL522_07950: bifunctional uridylyltransferase/uridylyl-removing protein GlnD [K00990; EC 2.7.7.59]
AL522_18540: nitrogen regulatory protein P-II [K04751]
AL522_04260: nitrogen regulation protein NR(II) [K07708; EC 2.7.13.3]
AL522_04265: nitrogen regulation protein NR(I) [K07712]
glnA (AL522_04255): glutamate--ammonia ligase [K01915; EC 6.3.1.2]
AL522_04985: dicarboxylate/amino acid:cation symporter [K11103]
AL522_06300: RNA polymerase sigma-54 factor [K03092]
AL522_18555: sensor histidine kinase [K07711; EC 2.7.13.3]
AL522_18545: two-component system response regulator GlrR [K07715]
AL522_15580: protein-glutamate O-methyltransferase CheR [K00575; EC 2.1.1.80]
AL522_21075: methyl-accepting chemotaxis protein [K03406]
AL522_01210: chemotaxis protein [K03406]
AL522_01620: resolvase [K03406]
AL522_20145: PAS domain-containing protein [K03406]
AL522_01935: methyl-accepting chemotaxis protein [K03406]
AL522_12790: methyl-accepting chemotaxis protein [K03406]
AL522_13270: HAMP domain-containing protein [K03406]
AL522_03310: transcription factor [K03406]
AL522_14310: methyl-accepting chemotaxis protein [K03406]
AL522_15585: HAMP domain-containing protein [K05874]
AL522_15590: HAMP domain-containing protein [K05874]
AL522_15595: HAMP domain-containing protein [K05874]
AL522_20975: HAMP domain-containing protein [K05874]
AL522_16470: HAMP domain-containing protein [K05875]
AL522_01365: HAMP domain-containing protein [K05875]
AL522_14600: HAMP domain-containing protein [K05876]
AL522_15905: methyl-accepting chemotaxis protein [K05876]
AL522_05890: PAS domain S-box protein [K03776]
AL522_15600: chemotaxis protein CheW [K03408]
AL522_15605: chemotaxis protein CheA [K03407; EC 2.7.13.3]
AL522_15570: chemotaxis protein CheY [K03413]
AL522_15575: chemotaxis response regulator protein-glutamate methylesterase [K03412; EC 3.1.1.61, 3.5.1.44]
AL522_08430: chemotaxis protein CheV [K03415]
artP (AL522_09820): amino acid ABC transporter ATP-binding protein [K10004; EC 7.4.2.1]
AL522_09825: amino acid ABC transporter permease [K10002]
AL522_09830: amino acid ABC transporter permease [K10003]
AL522_09835: glutamate/aspartate ABC transporter substrate-binding protein [K10001]
AL522_21755: cAMP-activated global transcriptional regulator CRP [K10914]
AL522_14635: enoyl-CoA hydratase [K13816]
AL522_02470: glutaminase [K01425; EC 3.5.1.2]
AL522_10080: cytochrome bd-I ubiquinol oxidase subunit I [K00425; EC 7.1.1.7]
AL522_20100: cytochrome ubiquinol oxidase subunit I [K00425; EC 7.1.1.7]
cydB (AL522_10085): cytochrome d ubiquinol oxidase subunit II [K00426; EC 7.1.1.7]
cydB (AL522_20095): cytochrome d ubiquinol oxidase subunit II [K00426; EC 7.1.1.7]
AL522_10090: cytochrome bd-I oxidase subunit CydX [K00424; EC 7.1.1.7]
AL522_03175: transporter [K12340]
AL522_20400: outer membrane channel protein TolC [K12340]
AL522_16815: polysaccharide export protein Wza [K01991]
AL522_16810: protein tyrosine phosphatase [K25307; EC 3.1.3.48]
AL522_16805: tyrosine-protein kinase Wzc [K16692; EC 2.7.10.3]
AL522_05055: UDP-N-acetylglucosamine 2-epimerase (non-hydrolyzing) [K01791; EC 5.1.3.14]
AL522_05060: UDP-N-acetyl-D-mannosamine dehydrogenase [K02472; EC 1.1.1.336]
AL522_11335: autoinducer synthase [K13061; EC 2.3.1.184]
AL522_11710: anti-sigma-28 factor FlgM [K02398]

[Compounds on the reference map, across all species]
Oxygen; Orthophosphate; L-Glutamate; D-Glucose; Manganese; Oxaloacetate; Zinc cation; Succinate; L-Aspartate; L-Glutamine; Copper; Nitrite; D-Glucose 6-phosphate; Fumarate; (S)-Malate; Citrate; Acetoacetate; CO; Potassium cation; Nitrate; Hydrogen; Nickel; Magnesium cation; Ubiquinone; Nitric oxide; L-Noradrenaline; Nitrogen; L-Adrenaline; Menaquinone; L-Fucose; Trimethylamine N-oxide; Bacitracin; Tetrathionate; (3R)-3-Hydroxydodecanoyl-[acyl-carrier protein]; 2-Demethylmenaquinone; Fe-enterobactin; Vancomycin; Lead; Polymyxin B; N-(3-(S)-Hydroxybutyryl)homoserine lactone; 3-Hydroxy-palmitic acid methyl ester; Ramoplanin A2; Colistin sulfate; Fe3+; AI-2; 3',5'-Cyclic diGMP; CAI-1; 12-Methyltetradecanoic acid; cis-11-Methyl-2-dodecenoic acid; AIP-1; CSP; AIP-2; AIP-3; AIP-4; AgrD1 peptide

The pathway described above: Two-component system - Pantoea vagans FDAARGOS_160
KEGG pathway pagg02020
Class: Environmental Information Processing > Signal transduction

Two-component signal transduction systems enable bacteria to sense, respond, and adapt to changes in their environment or in their intracellular state. Each two-component system consists of a sensor protein-histidine kinase (HK) and a response regulator (RR). In the prototypical two-component pathway, the sensor HK phosphorylates its own conserved His residue in response to a signal(s) in the environment. Subsequently, the phosphoryl group of HK is transferred onto a specific Asp residue on the RR. The activated RR can then effect changes in cellular physiology, often by regulating gene expression. Two-component pathways thus often enable cells to sense and respond to stimuli by inducing changes in transcription.

[Related pathways]
Oxidative phosphorylation; Peptidoglycan biosynthesis; Nitrogen metabolism; Bacterial chemotaxis; Flagellar assembly; Bacterial secretion system
